One subsystem of Sporosarcina_sp_MAG_02_testmultiplegenomes (TheMEMOLab/SalmonMicrobialGenomeAtlas_SMGA), a genome-scale metabolic model of an organism or community that the file does not name: 134 reactions.
The model file names no subsystems; reactions are grouped by the subsystem or pathway that their identifiers have in BiGG, VMH, KEGG or MetaCyc, so a group may be only a fragment of its pathway.

1. DM_atp_c_
   ATP + H2O => H+ + ADP + Phosphate  (cytosol)

Boundary reactions, cytosol, both ways: 4,5-dihydroxy-2,3-pentanedione; Biomass: total.

Boundary reactions, extracellular space, both ways: 1,2-Diacyl-sn-glycerol (dioctadecanoyl, n-C18:0); L-Cysteate; N-Acetyl-D-glucosamine; Adenosylcobalamin; D-Alanine; L-Alanine; D-Alanyl-D-alanine; alaasp; alagln; alaglu; L-alanylglycine; L alaninylhistidine; L alaninylleucine; L alaninylthreonine; Allantoin; S-Adenosyl-L-methionine; D Arabinose; Arbutin; L-Arginine; ARSENOBETAINE C5H11AsO2; L-Asparagine; Arsenite; L-Aspartate; Biotin; Butanesulfonate; Calcium; Cob(I)alamin; Cob II alamin C62H88CoN13O14P; Cadmium; Cys Gly; Choline; Citrate; Chloride; CO2; Co2+; L-Carnitine; Chromate; Cytosine; ctbt; Copper; L-Cysteine; DTTP; Ethanesulfonate; Fe2+; Iron (Fe3+); Ferrichrome; Folate; Formate; D-Fructose; Fumarate; Galactitol; D-Glucosamine; butb; D-Glucose; D-Gluconate; L-Glutamine; L-Glutamate; Glycine; glyasn; glyasp; Glycine betaine; Glycerol 3-phosphate; glycys; L glycinylglutamine; L glycinylglutamate; Glycylleucine; L Glycinylmethionine; Glycylphenylalanine; Glycylproline; glytyr; H+; Hydrogen; H2O; Hexanesulfonate; Mercury charged 2; L-Histidine; Hypoxanthine; L-Isoleucine; Isethionic acid; Potassium; L-Lactate; L-Leucine; L-Lysine; Maltose; D-Mannose; Methanol; D-Methionine; L-Methionine; metala; L-methionine-R-sulfoxide; L-Methionine Sulfoxide; Magnesium; Manganese; D-Mannitol; MOPS; Methanesulfonate; Sodium; Nicotinate; Nickel; Nitrite; Nitrate; O2; Oxalate; Pb; L-Phenylalanine; Protoheme; Phosphate; pnto_R; Diphosphate; L-Proline; Putrescine; Pyridoxal; Riboflavin; Salicin; D-Sorbitol; L-Serine; Sulfate; Spermidine; Succinate; Sucrose; Sulfoacetate; Taurine; Thiamin; L-Threonine; Trehalose; L-Tryptophan; L-Tyrosine; Uracil; L-Valine; Xanthine; Zinc.

Subsystem: Exchange/demand reaction